NADPH repair (prokaryotes) in an organism or community that the file does not name
Subsystem of bin_084 (David-Lee86/min-com-choc), a genome-scale metabolic model of an organism or community that the file does not name. It holds 4 reactions and 3 genes.

- NADPH + H2O -> (R)-NADPHX in the cytosol. RXN-20456, no gene assigned.
- (R)-NADPHX -> (S)-NADPHX in the cytosol. (6R)-6beta-hydroxy-1,4,5,6-tetrahydronicotinamide-adenine-dinucleotide-phosphate 6-epimerase, encoded by (bin_084_contig2_157293_157493_+) or (bin_084_contig2_156890_157180_+) or (bin_084_contig2_155991_156842_+).
- (S)-NADPHX + ADP -> NADPH + AMP + phosphate + H+ in the cytosol. (6S)-6beta-hydroxy-1,4,5,6-tetrahydronicotinamide-adenine-dinucleotide-phosphate hydro-lyase (ADP-hydrolysing; NADPH-forming), encoded by (bin_084_contig2_157293_157493_+) or (bin_084_contig2_156890_157180_+) or (bin_084_contig2_155991_156842_+).
- NADPH + H2O -> (S)-NADPHX in the cytosol. RXN-20457, no gene assigned.

Genes: bin_084_contig2_157293_157493_+, bin_084_contig2_156890_157180_+, bin_084_contig2_155991_156842_+